One subsystem of AGORA2 Salmonella enterica subsp enterica serovar Montevideo str LQC 10, a genome-scale metabolic model of Salmonella enterica subsp enterica serovar Montevideo str LQC 10, version 2.01: 7 reactions and 10 genes.

1. Carnityl-CoA dehydratse, EC 4.2.1.149
   L-Carnitinyl-CoA <-> crotonobetainyl-CoA + H2O  (cytosol)
   Genes: SEEM010_RS27000 or WP_000004378.1

2. 2,3-dihydroxybenzoate adenylate synthase, EC 2.7.7.58
   2,3-Dihydroxybenzoate + ATP + H+ -> (2,3-Dihydroxybenzoyl)adenylate + Diphosphate  (cytosol)
   Genes: SEEM010_RS37600

3. Protein arginine iminohydrolase
   L-Arginyl-Protein + H2O + H+ <-> Ammonium + Protein L-citrulline  (cytosol)
   Genes: SEEM010_RS28735

4. NADPH protein-disulfide oxidoreductase
   NADP+ + Protein dithiol <-> H+ + NADPH + Protein disulfide  (cytosol)
   Genes: SEEM010_RS41430

5. Tricarballylate oxidase
   Ubiquinone-8 + Tricarballylate -> cis-Aconitate + Ubiquinol-8  (cytosol)
   Genes: SEEM010_RS35805 and SEEM010_RS35810

6. triphosphoribosyl-dephospho-CoA synthase
   ATP + Dephospho-CoA + H+ <-> Adenine + 2-(5-triphosphoribosyl)-3-dephospho-CoA  (cytosol)
   Genes: WP_000706208.1 or SEEM010_RS41950

7. Peptide-methionine thioredoxin-disulfide S-oxidoreductase
   H2O + Peptide-L-methionine + Oxidized thioredoxin <-> Peptide-L-methionine (R)-S-oxide + Reduced thioredoxin  (cytosol)
   Genes: SEEM010_RS35035

Subsystem: Others